AGORA2 Arcobacter butzleri JV22: Tetrahydrobiopterin metabolism
Organism: Arcobacter butzleri JV22
3 reactions and 2 genes.

1. 6, 7-Dihydropteridine Reductase, EC 1.5.1.34
   6,7-dihydrobiopterin + proton + Nicotinamide adenine dinucleotide - reduced → Nicotinamide adenine dinucleotide + 5,6,7,8-tetrahydrobiopterin  (cytosol)
   Genes: HMPREF9401_RS01180
   MetaNetX MNXR97436

2. GTP Cyclohydrolase I, EC 3.5.4.16
   GTP + Water → 7,8-dihydroneopterin 3-triphosphate(4-) + Formate + proton  (cytosol)
   Genes: 888827.3.356_1.peg
   Rhea 17476; KEGG R00424; MetaNetX MNXR100453

3. NADPH:6, 7-Dihydropteridine Oxidoreductase Ec:1.5.1.34
   6,7-dihydrobiopterin + proton + Nicotinamide adenine dinucleotide phosphate - reduced → Nicotinamide adenine dinucleotide phosphate + 5,6,7,8-tetrahydrobiopterin  (cytosol)
   Genes: HMPREF9401_RS01180
   MetaNetX MNXR105334